De Novo Triacylglycerol Biosynthesis TG(20:5(5Z,8Z,11Z,14Z,17Z)/24:1(15Z)/22:6(4Z,7Z,10Z,13Z,16Z,19Z)) (SMP0026052, PW026927)

Organism: Homo sapiens
Category: Metabolic

Description:
A triglyceride (TG, triacylglycerol, TAG, or triacylglyceride) is an ester derived from glycerol and three fatty acids. Triglycerides are the main constituents of body fat in humans and other animals, as well as vegetable fat. They are also present in the blood to enable the bidirectional transference of adipose fat and blood glucose from the liver, and are a major component of human skin oils. (Wikipedia) De novo biosynthesis of triglycerides is also known as the phosphatidic acid pathway, and it is mainly associated with the liver and adipose tissue. All membrane-localized enzymes are coloured dark green in the image. First, dihydroxyacetone phosphate (or glycerone phosphate) from glycolysis is used by the cytosolic enzyme glycerol-3-phosphate dehydrogenase [NAD(+)] to synthesize sn-glycerol 3-phosphate. Second, the mitochondrial outer membrane enzyme glycerol-3-phosphate acyltransferase esterifies an acyl-group to the sn-1 position of sn-glycerol 3-phosphate to form 1-acyl-sn-glycerol 3-phosphate (lysophosphatidic acid or LPA). The next three steps are localized to the endoplasmic reticulum membrane. The enzyme 1-acyl-sn-glycerol-3-phosphate acyltransferase converts LPA into phosphatidic acid (1,2-diacyl-sn-glycerol 3-phosphate) by esterifying an acyl-group to the sn-2 position of the glycerol backbone. Next, magnesium-dependent phosphatidate phosphatase catalyzes the conversion of phosphatidic acid into diacylglycerol. Last, the enzyme diacylglycerol O-acyltransferase synthesizes triacylglycerol from diacylglycerol and a fatty acyl-CoA.

Proteins:
Glycerol-3-phosphate acyltransferase 1, mitochondrial (GPAM, Q9HCL2); Glycerol-3-phosphate dehydrogenase [NAD(+)], cytoplasmic (GPD1, P21695); 1-acyl-sn-glycerol-3-phosphate acyltransferase alpha (AGPAT1, Q99943); Diacylglycerol O-acyltransferase 1 (DGAT1, O75907); Phosphatidate phosphatase LPIN1 (LPIN1, Q14693)

Metabolites:
Coenzyme A; DG(20:5(5Z,8Z,11Z,14Z,17Z)/24:1(15Z)/0:0); Dihydroxyacetone phosphate; Docosahexaenoyl-CoA; Eicosapentaenoyl-CoA; Glycerol 3-phosphate; Hydrogen Ion; LPA(20:5(5Z,8Z,11Z,14Z,17Z)/0:0); NAD; NADH; Nervonoyl-CoA; PA(20:5(5Z,8Z,11Z,14Z,17Z)/24:1(15Z)); Phosphate; TG(20:5(5Z,8Z,11Z,14Z,17Z)/24:1(15Z)/22:6(4Z,7Z,10Z,13Z,16Z,19Z)); Water

Reactions:
1. NADH + Dihydroxyacetone phosphate + Hydrogen Ion => NAD + Glycerol 3-phosphate; catalysed by Glycerol-3-phosphate dehydrogenase [NAD(+)], cytoplasmic (GPD1)
2. Eicosapentaenoyl-CoA + Glycerol 3-phosphate => Coenzyme A + LPA(20:5(5Z,8Z,11Z,14Z,17Z)/0:0); catalysed by Glycerol-3-phosphate acyltransferase 1, mitochondrial (GPAM)
3. Nervonoyl-CoA + LPA(20:5(5Z,8Z,11Z,14Z,17Z)/0:0) => Coenzyme A + PA(20:5(5Z,8Z,11Z,14Z,17Z)/24:1(15Z)); catalysed by 1-acyl-sn-glycerol-3-phosphate acyltransferase alpha (AGPAT1)
4. Water + PA(20:5(5Z,8Z,11Z,14Z,17Z)/24:1(15Z)) => DG(20:5(5Z,8Z,11Z,14Z,17Z)/24:1(15Z)/0:0) + Phosphate; catalysed by Phosphatidate phosphatase LPIN1 (LPIN1)
5. Docosahexaenoyl-CoA + DG(20:5(5Z,8Z,11Z,14Z,17Z)/24:1(15Z)/0:0) => Coenzyme A + TG(20:5(5Z,8Z,11Z,14Z,17Z)/24:1(15Z)/22:6(4Z,7Z,10Z,13Z,16Z,19Z)); catalysed by Diacylglycerol O-acyltransferase 1 (DGAT1)

Linked pathways:
Glycolysis via Dihydroxyacetone phosphate

References:
PMID 18238778, PMID 21873652, PMID 16214399, PMID 8944226, PMID 24549054, PMID 7772607, PMID 14702039, PMID 17974005